Tryptophan metabolism in Legionella micdadei
Subsystem of KBase model GCF_000953635.1, a genome-scale metabolic model of Legionella micdadei. It holds 3 reactions and 3 genes.
The model file names no subsystems; reactions are grouped by the subsystem or pathway that their identifiers have in BiGG, VMH, KEGG or MetaCyc, so a group may be only a fragment of its pathway.

reaction | equation | compartment | EC | gene rule | PMID
L-Tryptophan:oxygen 2-oxidoreductase(decarboxylating) | O2 + L-Tryptophan => H2O + CO2 + Indole-3-acetamide | cytosol | 1.13.12.3 | LMI_RS03075 | -
Indole-3-acetamide amidohydrolase | H2O + Indole-3-acetamide => NH3 + Indoleacetate | cytosol | 3.5.1.4 | LMI_RS04420 | -
L-Kynurenine,NADPH:oxygen oxidoreductase (3-hydroxylating) | NADPH + O2 + H+ + L-Kynurenine => H2O + NADP + 3-Hydroxy-L-kynurenine | cytosol | 1.14.13.9 | LMI_RS05935 | -